One subsystem of CA2 (SystemsBioinformatics/pub-data), a genome-scale metabolic model of an organism or community that the file does not name: 32 reactions and 23 genes.
The model file names no subsystems; reactions are grouped by the subsystem or pathway that their identifiers have in BiGG, VMH, KEGG or MetaCyc, so a group may be only a fragment of its pathway.

- H2O + Two disacharide linked murein units, tripeptide crosslinked tetrapeptide (A2pm->D-ala) (middle of chain) => Two linked disacharide tetrapeptide and tripeptide murein units (uncrosslinked, middle of chain) in the periplasm. Murein D,D-endopeptidase (murein3px4p) (periplasm), encoded by BP1051 or BP1545. MetaNetX (MNX) Equation: MNXR69424
- Two linked disacharide tetrapeptide and tripeptide murein units (uncrosslinked, middle of chain) => N-Acetyl-D-glucosamine(anhydrous)N-Acetylmuramyl-tripeptide + N-Acetyl-D-glucosamine(anhydrous)N-Acetylmuramyl-tetrapeptide in the periplasm. Murein lytic transglycosylase (murein4p3p) (periplasm), encoded by BP0959 or BP1061 or BP3060 or BP3214 or BP3268. MetaNetX (MNX) Equation: MNXR69465
- H2O + N-Acetyl-D-glucosamine(anhydrous)N-Acetylmuramyl-tripeptide => L-alanine-D-glutamate-meso-2,6-diaminoheptanedioate + N-Acetyl-D-glucosamine(anhydrous)N-Acetylmuramic acid in the periplasm. N-Acetyl-D-glucosamine(anhydrous)N-Acetylmuramyl-tripeptide amidase (periplasm), encoded by BP0246. MetaNetX (MNX) Equation: MNXR68303
- ATP [cytosol] + H2O [cytosol] + L-alanine-D-glutamate-meso-2,6-diaminoheptanedioate [periplasm] => ADP [cytosol] + Phosphate [cytosol] + H+ [cytosol] + L-alanine-D-glutamate-meso-2,6-diaminoheptanedioate [cytosol]. Tripeptide (LalaDgluMdap) transport via ABC system (periplasm), encoded by (BP3858 and BP3859) or (BP2295 and BP3858 and BP3859). MetaNetX (MNX) Equation: MNXR68200
- ATP + L-alanine-D-glutamate-meso-2,6-diaminoheptanedioate + UDP-N-acetylmuramate => ADP + Phosphate + H+ + UDP-N-acetylmuramoyl-L-alanyl-D-gamma-glutamyl-meso-2,6-diaminopimelate in the cytosol. UDP-N-acetylmuramate:L-alanyl-gamma-D-glutamyl-meso-diaminopimelate ligase, encoded by BP3000. MetaNetX (MNX) Equation: MNXR70050
- H+ [periplasm] + N-Acetyl-D-glucosamine(anhydrous)N-Acetylmuramic acid [periplasm] => H+ [cytosol] + N-Acetyl-D-glucosamine(anhydrous)N-Acetylmuramic acid [cytosol]. GlcNAc-anhMurNAc transport in via proton symport (periplasm), encoded by BP0050. MetaNetX (MNX) Equation: MNXR559
- H2O + N-Acetyl-D-glucosamine(anhydrous)N-Acetylmuramic acid => N-Acetyl-D-glucosamine + 1,6-anhydrous-N-Acetylmuramate in the cytosol. N-Acetyl-D-glucosamine(anhydrous)N-Acetylmuramyl beta -1,4-N-acetylglucosaminidase, encoded by BP2080. MetaNetX (MNX) Equation: MNXR68310
- ATP + N-Acetyl-D-glucosamine => ADP + H+ + N-Acetyl-D-glucosamine 6-phosphate in the cytosol. N-acetylglucosamine kinase (EC 2.7.1.59), no gene assigned. RHEA: 17417;17418;17419;17420
MetaNetX (MNX) Equation: MNXR81465
KEGG Reaction: R01201
- ATP + H2O + 1,6-anhydrous-N-Acetylmuramate => ADP + H+ + N-acetylmuramate 6-phosphate in the cytosol. 1,6-anhydrous-N-Acetylmuramate kinase, encoded by BP2957. MetaNetX (MNX) Equation: MNXR68364
- H+ [periplasm] + N-Acetyl-D-glucosamine(anhydrous)N-Acetylmuramyl-tripeptide [periplasm] => H+ [cytosol] + N-Acetyl-D-glucosamine(anhydrous)N-Acetylmuramyl-tripeptide [cytosol]. GlcNAc-anhMurNAc tripeptide transport in via proton symport (periplasm), encoded by BP0050. MetaNetX (MNX) Equation: MNXR68305
- H2O + N-Acetyl-D-glucosamine(anhydrous)N-Acetylmuramyl-tripeptide => L-alanine-D-glutamate-meso-2,6-diaminoheptanedioate + N-Acetyl-D-glucosamine(anhydrous)N-Acetylmuramic acid in the cytosol. N-Acetyl-D-glucosamine(anhydrous)N-Acetylmuramyl-tripeptide amidase, encoded by BP0076. MetaNetX (MNX) Equation: MNXR68303
- H2O + N-Acetyl-D-glucosamine(anhydrous)N-Acetylmuramyl-tripeptide => N-Acetyl-D-glucosamine + 1,6-anhydrous-N-Acetylmuramyl-tripeptide in the cytosol. N-Acetyl-D-glucosamine(anhydrous)N-Acetylmuramyl-tripeptide beta -1,4-N-acetylglucosaminidase, encoded by BP2080. MetaNetX (MNX) Equation: MNXR68304
- H2O + 1,6-anhydrous-N-Acetylmuramyl-tripeptide => L-alanine-D-glutamate-meso-2,6-diaminoheptanedioate + 1,6-anhydrous-N-Acetylmuramate in the cytosol. Anhydrous-N-Acetylmuramyl-tripeptide amidase, encoded by BP0076. MetaNetX (MNX) Equation: MNXR68346
- H2O + N-Acetyl-D-glucosamine(anhydrous)N-Acetylmuramyl-tetrapeptide => L-alanine-D-glutamate-meso-2,6-diaminoheptanedioate-D-alanine + N-Acetyl-D-glucosamine(anhydrous)N-Acetylmuramic acid in the periplasm. N-Acetyl-D-glucosamine(anhydrous)N-Acetylmuramyl-tetrapeptide amidase (periplasm), encoded by BP0246. MetaNetX (MNX) Equation: MNXR68306
- ATP [cytosol] + H2O [cytosol] + L-alanine-D-glutamate-meso-2,6-diaminoheptanedioate-D-alanine [periplasm] => ADP [cytosol] + Phosphate [cytosol] + H+ [cytosol] + L-alanine-D-glutamate-meso-2,6-diaminoheptanedioate-D-alanine [cytosol]. Tetrapeptide (LalaDgluMdapDala) transport via ABC system (periplasm), encoded by (BP3858 and BP3859) or (BP2295 and BP3858 and BP3859) or (BP1983 and BP2295 and BP3858 and BP3859). MetaNetX (MNX) Equation: MNXR68218
- H2O + L-alanine-D-glutamate-meso-2,6-diaminoheptanedioate-D-alanine => L-alanine-D-glutamate-meso-2,6-diaminoheptanedioate + D-Alanine in the cytosol. Tetrapeptide L,D-carboxypeptidase, encoded by BP1701. MetaNetX (MNX) Equation: MNXR68217
- ATP + L-alanine-D-glutamate-meso-2,6-diaminoheptanedioate-D-alanine + UDP-N-acetylmuramate => ADP + Phosphate + H+ + UDP-N-acetylmuramoyl-L-alanyl-D-gamma-glutamyl-meso-2,6-diaminopimelate-D-alanine in the cytosol. UDP-N-acetylmuramate:L-alanyl-gamma-D-glutamyl-meso-diaminopimelate-D-alanine ligase, encoded by BP3000. MetaNetX (MNX) Equation: MNXR84392
- H2O + UDP-N-acetylmuramoyl-L-alanyl-D-gamma-glutamyl-meso-2,6-diaminopimelate-D-alanine => D-Alanine + UDP-N-acetylmuramoyl-L-alanyl-D-gamma-glutamyl-meso-2,6-diaminopimelate in the cytosol. UDP-N-acetylmuramoyl-L-alanyl-D-gamma-glutamyl-meso-2,6-diaminopimelate-D-alanine L,D-carboxypeptidase, encoded by BP1701. MetaNetX (MNX) Equation: MNXR84391
- H+ [periplasm] + N-Acetyl-D-glucosamine(anhydrous)N-Acetylmuramyl-tetrapeptide [periplasm] => H+ [cytosol] + N-Acetyl-D-glucosamine(anhydrous)N-Acetylmuramyl-tetrapeptide [cytosol]. GlcNAc-anhMurNAc tetrapeptide transport in via proton symport (periplasm), encoded by BP0050. MetaNetX (MNX) Equation: MNXR68309
- H2O + N-Acetyl-D-glucosamine(anhydrous)N-Acetylmuramyl-tetrapeptide => L-alanine-D-glutamate-meso-2,6-diaminoheptanedioate-D-alanine + N-Acetyl-D-glucosamine(anhydrous)N-Acetylmuramic acid in the cytosol. N-Acetyl-D-glucosamine(anhydrous)N-Acetylmuramyl-tetrapeptide amidase, encoded by BP0076. MetaNetX (MNX) Equation: MNXR68306
- H2O + N-Acetyl-D-glucosamine(anhydrous)N-Acetylmuramyl-tetrapeptide => D-Alanine + N-Acetyl-D-glucosamine(anhydrous)N-Acetylmuramyl-tripeptide in the cytosol. N-Acetyl-D-glucosamine(anhydrous)N-Acetylmuramyl-tetrapeptide L,D-carboxypeptidase, encoded by BP1701. MetaNetX (MNX) Equation: MNXR68307
- H2O + N-Acetyl-D-glucosamine(anhydrous)N-Acetylmuramyl-tetrapeptide => N-Acetyl-D-glucosamine + 1,6-anhydrous-N-Acetylmuramyl-tetrapeptide in the cytosol. N-Acetyl-D-glucosamine(anhydrous)N-Acetylmuramyl-tetrapeptide beta -1,4-N-acetylglucosaminidase, encoded by BP2080. MetaNetX (MNX) Equation: MNXR81580
- H2O + 1,6-anhydrous-N-Acetylmuramyl-tetrapeptide => L-alanine-D-glutamate-meso-2,6-diaminoheptanedioate-D-alanine + 1,6-anhydrous-N-Acetylmuramate in the cytosol. Anhydrous-N-Acetylmuramyl-tetrapeptide amidase, encoded by BP0076. MetaNetX (MNX) Equation: MNXR81668
- H2O + 1,6-anhydrous-N-Acetylmuramyl-tetrapeptide => D-Alanine + 1,6-anhydrous-N-Acetylmuramyl-tripeptide in the cytosol. Anhydrous-N-Acetylmuramyl-tetrapeptide L,D-carboxypeptidase, encoded by BP1701. MetaNetX (MNX) Equation: MNXR81669
- H2O + Two disacharide linked murein units, pentapeptide crosslinked tetrapeptide (A2pm->D-ala) (middle of chain) => Two linked disacharide pentapeptide and tetrapeptide murein units (uncrosslinked, middle of chain) in the periplasm. Murein D,D-endopeptidase (murein5px4p) (periplasm), encoded by BP1051 or BP1545. MetaNetX (MNX) Equation: MNXR83293
- H2O + Three disacharide linked murein units (tetrapeptide crosslinked tetrapeptide (A2pm->D-ala) & tetrapeptide corsslinked tetrapeptide (A2pm->D-ala)) (middle of chain) => Three disacharide linked murein units (tetrapeptide crosslinked tetrapeptide (A2pm->D-ala), one uncrosslinked tetrapaptide) (middle of chain) in the periplasm. Murein D,D-endopeptidase (murein4px4px4p) (periplasm), encoded by BP1051 or BP1545. MetaNetX (MNX) Equation: MNXR69426
- Three disacharide linked murein units (tetrapeptide crosslinked tetrapeptide (A2pm->D-ala), one uncrosslinked tetrapaptide) (middle of chain) => N-Acetyl-D-glucosamine(anhydrous)N-Acetylmuramyl-tetrapeptide + Two disacharide linked murein units, tetrapeptide corsslinked tetrapeptide (A2pm->D-ala) (middle of chain) in the periplasm. Murein lytic transglycosylase (murein4px4p4p) (periplasm), encoded by BP0959 or BP1061 or BP3060 or BP3214 or BP3268. MetaNetX (MNX) Equation: MNXR69467
- H2O + Two disacharide linked murein units, tetrapeptide corsslinked tetrapeptide (A2pm->D-ala) (middle of chain) => Two linked disacharide tetrapeptide murein units (uncrosslinked, middle of chain) in the periplasm. Murein D,D-endopeptidase (murein4px4p) (periplasm), encoded by BP1051 or BP1545. MetaNetX (MNX) Equation: MNXR69423
- Two linked disacharide tetrapeptide murein units (uncrosslinked, middle of chain) => 2 N-Acetyl-D-glucosamine(anhydrous)N-Acetylmuramyl-tetrapeptide in the periplasm. Murein lytic transglycosylase (murein4p4p) (periplasm), encoded by BP0959 or BP1061 or BP3060 or BP3214 or BP3268. MetaNetX (MNX) Equation: MNXR69464
- H2O + Two disacharide linked murein units, tripeptide crosslinked tripeptide (A2pm->A2pm) (middle of chain) => Two linked disacharide tripeptide murein units (uncrosslinked, middle of chain) in the periplasm. Murein L,D-endopeptidase (murein3px3p) (periplasm), encoded by BP0608 or BP1017 or BP2497 or BP3015 or BP3402. MetaNetX (MNX) Equation: MNXR69457
- Two linked disacharide tripeptide murein units (uncrosslinked, middle of chain) => 2 N-Acetyl-D-glucosamine(anhydrous)N-Acetylmuramyl-tripeptide in the periplasm. Murein lytic transglycosylase (murein3p3p) (periplasm), encoded by BP0959 or BP1061 or BP3060 or BP3214 or BP3268. MetaNetX (MNX) Equation: MNXR69466
- H2O + Two disacharide linked murein units, pentapeptide corsslinked tripeptide (A2pm->A2pm) (middle of chain) => Two linked disacharide pentapeptide and tripeptide murein units (uncrosslinked, middle of chain) in the periplasm. Murein L,D-endopeptidase (murein5px3p) (periplasm), encoded by BP0608 or BP1017 or BP2497 or BP3015 or BP3402. MetaNetX (MNX) Equation: MNXR3568

Subsystem: Murein Recycling